Phenylpropanoid biosynthesis in Salmonella enterica subsp enterica serovar Montevideo str 4441 H
Subsystem of AGORA2 Salmonella enterica subsp enterica serovar Montevideo str 4441 H, a genome-scale metabolic model of Salmonella enterica subsp enterica serovar Montevideo str 4441 H, version 2.01. It holds 4 reactions and 2 genes.

- Coniferaldehyde + Water + Nicotinamide adenine dinucleotide phosphate <=> Ferulate + 2 proton + Nicotinamide adenine dinucleotide phosphate - reduced in the cytosol. Coniferyl aldehyde:NADP oxidoreductase, encoded by SEEM41H_RS13990 or WP_000173206.1.
- Coniferaldehyde + Water + Nicotinamide adenine dinucleotide <=> Ferulate + 2 proton + Nicotinamide adenine dinucleotide - reduced in the cytosol. Coniferyl aldehyde:NAD oxidoreductase, encoded by WP_000173206.1 or SEEM41H_RS13990.
- Water + Nicotinamide adenine dinucleotide phosphate + Sinapaldehyde <=> 2 proton + Nicotinamide adenine dinucleotide phosphate - reduced + Sinapate in the cytosol. sinapoyl aldehyde:NADP oxidoreductase, encoded by SEEM41H_RS13990 or WP_000173206.1.
- Water + Nicotinamide adenine dinucleotide + Sinapaldehyde <=> 2 proton + Nicotinamide adenine dinucleotide - reduced + Sinapate in the cytosol. sinapoyl aldehyde:NAD oxidoreductase, encoded by WP_000173206.1 or SEEM41H_RS13990.